1673725.3 (emmamglass/ProbioticsAndWomensHealth): Glyoxylate and dicarboxylate metabolism
Organism: Peptoniphilus lacydonensis
7 reactions and 10 genes.
The model file names no subsystems; reactions are grouped by the subsystem or pathway that their identifiers have in BiGG, VMH, KEGG or MetaCyc, so a group may be only a fragment of its pathway.
The model names genes by KEGG entries, such as tos:Theos_1375. These are probably homologs, not this organism's own genes.

1. Nad+ Oxidoreductase, EC 1.17.1.9, 1.2.1.2
   Formate + NAD -> NADH + CO2  (cytosol)
   Genes: tos:Theos_1375

2. (R,R)-Tartrate Hydro-Lyase (Oxaloacetate-Forming), EC 4.2.1.32
   Tartrate -> H2O + Oxaloacetate  (cytosol)
   Genes: phar:NCTC13077_01585 or phar:NCTC13077_01584

3. Phosphoglycolate Phosphatase, Glyoxysomal, EC 3.1.3.18
   2-Phosphoglycolate + H2O -> Phosphate + Glycolate  (cytosol)
   Genes: phar:NCTC13077_00449 or phar:NCTC13077_00376

4. Glycolate dehydrogenase (NAD), EC 1.1.1.26, 1.1.1.29, 1.1.99.14
   Glycolate + NAD <-> Glyoxalate + NADH + H+  (cytosol)
   Genes: phar:NCTC13077_00206

5. Glyoxylate Reductase (Nadp+), EC 1.1.1.26, 1.1.1.79
   NADP + Glycolate <-> NADPH + Glyoxalate + H+  (cytosol)
   Genes: halu:HUG12_08345

6. (S)-2-Hydroxy-Acid Oxidase, EC 1.1.3.15
   O2 + Glycolate -> H2O2 + Glyoxalate  (cytosol)
   Genes: phar:NCTC13077_01421

7. (3R)-3-Hydroxybutanoyl-CoA hydro-lyase, EC 4.2.1.55
   (R)-3-Hydroxybutanoyl-CoA <-> H2O + Crotonyl-CoA  (cytosol)
   Genes: btc:CT43_CH3193 or lua:D4A81_03330